One subsystem of m_model (jdtibochab/coralme-models), a genome-scale metabolic model of an organism or community that the file does not name: 15 reactions and 17 genes.

reaction | equation | compartment | EC | gene rule | PMID
adenylosuccinate synthase | L-Aspartate + GTP + IMP → N6-(1,2-Dicarboxyethyl)-AMP + GDP + 2 H+ + Phosphate | cytosol | 6.3.4.4 | CLJU_c42350 | -
phosphoribosylaminoimidazolecarboxamide formyltransferase | 10-Formyltetrahydrofolate [cytosol] + 5-Amino-1-(5-Phospho-D-ribosyl)imidazole-4-carboxamide [[] ⇌ 5-Formamido-1-(5-phospho-D-ribosyl)imidazole-4-carboxamide [cytosol] + 5,6,7,8-Tetrahydrofolate [cytosol] | several | 2.1.2.3 | CLJU_c08590 or CLJU_c22210 | -
IMP cyclohydrolase | H2O + IMP ⇌ 5-Formamido-1-(5-phospho-D-ribosyl)imidazole-4-carboxamide | cytosol | 2.1.2.3, 3.5.4.10 | CLJU_c08590 or CLJU_c22210 | -
phosphoribosylglycinamide formyltransferase | 10-Formyltetrahydrofolate [cytosol] + N1-(5-Phospho-D-ribosyl)glycinamide [[] ⇌ N2-Formyl-N1-(5-phospho-D-ribosyl)glycinamide [cytosol] + H+ [cytosol] + 5,6,7,8-Tetrahydrofolate [cytosol] | several | 2.1.2.2 | CLJU_c08580 | -
phosphoribosylformylglycinamidine synthase | ATP + N2-Formyl-N1-(5-phospho-D-ribosyl)glycinamide + L-Glutamine + H2O → ADP + 2-(Formamido)-N1-(5-phospho-D-ribosyl)acetamidine + L-Glutamate + H+ + Phosphate | cytosol | 6.3.5.3 | CLJU_c11540 | -
phosphoribosylaminoimidazole synthase | ATP [cytosol] + 2-(Formamido)-N1-(5-phospho-D-ribosyl)acetamidine [cytosol] → ADP [cytosol] + 5-amino-1-(5-phospho-D-ribosyl)imidazole [[] + 2 H+ [cytosol] + Phosphate [cytosol] | several | 6.3.3.1 | CLJU_c08570 | -
aspartate carbamoyltransferase | L-Aspartate + Carbamoyl phosphate → N-Carbamoyl-L-aspartate + H+ + Phosphate | cytosol | 2.1.3.2 | CLJU_c35730 and CLJU_c35720 | -
dihydroorotase | (S)-Dihydroorotate + H2O ⇌ N-Carbamoyl-L-aspartate + H+ | cytosol | 3.5.2.3 | CLJU_c37290 | -
CTP synthase (glutamine) | ATP + L-Glutamine + H2O + UTP → ADP + CTP + L-Glutamate + 2 H+ + Phosphate | cytosol | 6.3.4.2 | CLJU_c02200 | -
dihydroorotic acid (menaquinone-8) | (S)-Dihydroorotate + Menaquinone 8 → Menaquinol 8 + Orotate | cytosol | - | CLJU_c35690 and CLJU_c35700 | -
orotate phosphoribosyltransferase | Orotidine 5'-phosphate + Diphosphate ⇌ Orotate + 5-Phospho-alpha-D-ribose 1-diphosphate | cytosol | 2.4.2.10 | CLJU_c35680 | -
glutamine phosphoribosyldiphosphate amidotransferase | L-Glutamine + H2O + 5-Phospho-alpha-D-ribose 1-diphosphate → L-Glutamate + Diphosphate + 5-Phospho-beta-D-ribosylamine | cytosol | 2.4.2.14 | CLJU_c08560 | -
IMP dehydrogenase | H2O + IMP + NAD+ → H+ + NADH + Xanthosine 5'-phosphate | cytosol | 1.1.1.205 | CLJU_c37180 | -
GMP synthase | ATP + L-Glutamine + H2O + Xanthosine 5'-phosphate → AMP + L-Glutamate + GMP + 2 H+ + Diphosphate | cytosol | 6.3.5.2 | CLJU_c37170 | -
orotidine-5'-phosphate decarboxylase | H+ + Orotidine 5'-phosphate → CO2 + UMP | cytosol | 4.1.1.23 | CLJU_c35710 | -

Subsystem: Purine and Pyrimidine Biosynthesis